Cysteine and methionine metabolism in Bordetella pertussis (strain ATCC 9797 / DSM 5571 / NCTC 10739 / 18323)
Subsystem of Path2Models BMID000000142109, a genome-scale metabolic model of Bordetella pertussis (strain ATCC 9797 / DSM 5571 / NCTC 10739 / 18323). It holds 27 reactions and 18 genes.
The model assigns no subsystems; reactions are grouped by the KEGG pathway of their KEGG reaction, so a group may be only a fragment of its pathway. Arrows are two-way because the pipeline did not curate directions.

- ATP + L-aspartate(1-) ⇌ 4-phosphonato-L-aspartic acid(2-) + ADP in the intracellular. ATP:L-aspartate 4-phosphotransferase (EC 2.7.2.4), encoded by BN118_0912. KEGG R00480.
- H(+) + 4-phosphonato-L-aspartic acid(2-) + NADPH ⇌ L-aspartate 4-semialdehyde + NADP(+) + phosphate in the intracellular. L-Aspartate-4-semialdehyde:NADP+ oxidoreductase (phosphorylating) (EC 1.2.1.11), encoded by BN118_1140. KEGG R02291.
- H(+) + NADH(2-) + L-aspartate 4-semialdehyde ⇌ L-homoserine zwitterion + NAD(+) in the intracellular. L-Homoserine:NAD+ oxidoreductase (EC 1.1.1.3), encoded by BN118_0644. KEGG R01773.
- H(+) + L-aspartate 4-semialdehyde + NADPH ⇌ L-homoserine zwitterion + NADP(+) in the intracellular. L-homoserine:NADP+ oxidoreductase (EC 1.1.1.3), encoded by BN118_0644. KEGG R01775.
- CoA + O-acetyl-L-homoserine zwitterion ⇌ acetyl-CoA(4-) + L-homoserine zwitterion in the intracellular. Acetyl-CoA:L-homoserine O-acetyltransferase (EC 2.3.1.31), encoded by BN118_3221. KEGG R01776.
- CoA + O-acetyl-L-serine zwitterion ⇌ acetyl-CoA(4-) + L-serine in the intracellular. acetyl-CoA:L-serine O-acetyltransferase (EC 2.3.1.30), encoded by BN118_0980. KEGG R00586.
- 2-aminoacrylic acid + H2O ⇌ L-serine in the intracellular. L-Serine hydro-lyase (EC 4.3.1.17), encoded by BN118_1223. KEGG R00590.
- H2O + L-cystathionine dizwitterion ⇌ homocysteine zwitterion + NH4(+) + pyruvate in the intracellular. L-cystathionine L-homocysteine-lyase (deaminating; pyruvate-forming) (EC 4.4.1.8), encoded by BN118_0717 or BN118_3249. KEGG R01286.
- L-methionine zwitterion + (6S)-5,6,7,8-tetrahydrofolate ⇌ homocysteine zwitterion + 5-methyltetrahydrofolate(2-) in the intracellular. 5-Methyltetrahydrofolate:L-homocysteine S-methyltransferase (EC 2.1.1.13, 2.1.1.14), encoded by BN118_0489 or BN118_1959. KEGG R00946.
- homocysteine zwitterion + 5-methyltetrahydropteroyltri-L-glutamate(4-) ⇌ tetrahydropteroyltri-L-glutamate(4-) + L-methionine zwitterion in the intracellular. 5-Methyltetrahydropteroyltri-L-glutamate:L-homocysteine S-methyltransferase (EC 2.1.1.14), encoded by BN118_1959 or BN118_0489. KEGG R04405.
- 4-methylthio-2-oxobutanoate + L-glutamate ⇌ 2-oxoglutarate + L-methionine zwitterion in the intracellular. R07396 (EC 2.6.1.2, 2.6.1.42, 2.6.1.5, 2.6.1.57, 2.6.1.6, 2.6.1.73), encoded by BN118_1658 or BN118_3081. KEGG R07396.
- 2-oxoglutarate + L-cysteate(1-) ⇌ 3-sulfonatopyruvate(2-) + L-glutamate in the intracellular. L-cysteate:2-oxoglutarate aminotransferase (EC 2.6.1.1), encoded by BN118_1889. KEGG R02433.
- 2-oxoglutarate + 3-sulfino-L-alanine ⇌ 3-sulfinyl-pyruvate + L-glutamate in the intracellular. 3-sulfino-L-alanine:2-oxoglutarate aminotransferase (EC 2.6.1.-, 2.6.1.1), encoded by BN118_1889. KEGG R02619.
- 2-oxoglutarate + L-cysteine zwitterion ⇌ 3-mercaptopyruvate + L-glutamate in the intracellular. L-Cysteine:2-oxoglutarate aminotransferase (EC 2.6.1.1, 2.6.1.3), encoded by BN118_1889. KEGG R00895.
- pyruvate + trioxidosulfanidosulfate(1-) ⇌ 3-mercaptopyruvate + HSO(3)(-) in the intracellular. 3-Mercaptopyruvate:cyanide sulfurtransferase (EC 2.8.1.2), encoded by BN118_0788. KEGG R03105.
- 2-oxoglutarate + L-cysteine zwitterion ⇌ 3-mercaptopyruvate + glutamate(1-) in the intracellular. L-cysteine:2-oxoglutarate aminotransferase (EC 2.6.1.1), encoded by BN118_1889. KEGG R00896.
- H(+) + thioredoxin + trioxidosulfanidosulfate(1-) + O-acetyl-L-homoserine zwitterion ⇌ homocysteine zwitterion + thioredoxin disulfide + acetate + HSO(3)(-) in the intracellular. O-acetyl-L-homoserine acetate-lyase (L-homocysteine forming) (EC 2.5.1.49), encoded by BN118_2731. KEGG R02026.
- acetate + L-cysteine zwitterion ⇌ O-acetyl-L-serine zwitterion + hydrogen sulfide in the intracellular. O3-acetyl-L-serine:hydrogen-sulfide 2-amino-2-carboxyethyltransferase (EC 2.5.1.47, 2.5.1.49, 2.5.1.65, 4.2.99.8), encoded by BN118_1297. KEGG R00897.
- H(+) + S-sulfo-L-cysteine + acetate ⇌ trioxidosulfanidosulfate(1-) + O-acetyl-L-serine zwitterion in the intracellular. O3-Acetyl-L-serine acetate-lyase (adding hydrogen sulfide) (EC 2.5.1.47, 2.5.1.48), encoded by BN118_1297. KEGG R03132.
- H2O + L-cysteine zwitterion ⇌ H(+) + NH4(+) + pyruvate + hydrogen sulfide in the intracellular. L-Cysteine hydrogen-sulfide-lyase (deaminating; pyruvate-forming) (EC 4.1.99.1, 4.4.1.1, 4.4.1.8), encoded by BN118_0717 or BN118_3249. KEGG R00782.
- O-acetyl-L-homoserine zwitterion + hydrogen sulfide ⇌ homocysteine zwitterion + acetate in the intracellular. O-acetyl-L-homoserine:hydrogen sulfide S-(3-amino-3-carboxypropyl)transferase (EC 2.5.1.49, 4.2.99.10, 4.2.99.8), encoded by BN118_2731. KEGG R01287.
- S-adenosyl-L-homocysteine + H2O ⇌ homocysteine zwitterion + adenosine in the intracellular. S-Adenosyl-L-homocysteine hydrolase (EC 3.3.1.1), encoded by BN118_3208. KEGG R00192.
- H(+) + S-adenosyl-L-homocysteine + L-methionine zwitterion ⇌ homocysteine zwitterion + S-adenosyl-L-methionine in the intracellular. S-Adenosyl-L-methionine:L-homocysteine S-methyltransferase (EC 2.1.1.-, 2.1.1.10), encoded by BN118_0489 or BN118_1959. KEGG R00650.
- H2O + ATP + L-methionine zwitterion ⇌ diphosphate(3-) + S-adenosyl-L-methionine + phosphate in the intracellular. ATP:L-methionine S-adenosyltransferase (EC 2.5.1.6), encoded by BN118_3205. KEGG R00177.
- homocysteine zwitterion + betaine ⇌ N,N-dimethylglycine zwitterion + L-methionine zwitterion in the intracellular. Trimethylaminoacetate:L-homosysteine S-methyltransferase (EC 2.1.1.5), encoded by BN118_0489 or BN118_1959. KEGG R02821.
- H2O + dioxygen + L-methionine zwitterion ⇌ NH4(+) + hydrogen peroxide + 4-methylthio-2-oxobutanoate in the intracellular. L-Methionine:oxygen oxidoreductase (deaminating) (EC 1.4.3.2), encoded by BN118_1658 or BN118_3081. KEGG R00648.
- H2O + L-cystine zwitterion ⇌ NH4(+) + pyruvate + 3-disulfanyl-L-alanine zwitterion in the intracellular. L-Cystine L-Cysteine-lyase (deaminating) (EC 4.4.1.1, 4.4.1.8), encoded by BN118_0717 or BN118_3249. KEGG R02408.